One subsystem of 1091045.3 (emmamglass/PATHGENN), a genome-scale metabolic model of Cutibacterium acnes subsp. defendens ATCC 11828: 13 reactions and 14 genes.
The model file names no subsystems; reactions are grouped by the subsystem or pathway that their identifiers have in BiGG, VMH, KEGG or MetaCyc, so a group may be only a fragment of its pathway.
Identifiers like rha:RHA1_ro06665 are KEGG genes, often of other species, which seem to stand in for this genome's matching genes.

1. Aminodeoxychorismate Synthase, EC 2.6.1.85
   L-Glutamine + Chorismate ⇌ ADC + L-Glutamate  (cytosol)
   Genes: rha:RHA1_ro06665 or pad:TIIST44_02660 or rsa:RSal33209_1025

2. 7,8-dihydrofolate synthetase, EC 6.3.2.12, 6.3.2.17
   ATP + L-Glutamate + Dihydropteroate → ADP + Phosphate + H+ + Dihydrofolate  (cytosol)
   Genes: pac:PPA0821

3. Aminodeoxychorismate Lyase, EC 4.1.3.38
   ADC → ABEE + Pyruvate + H+  (cytosol)
   Genes: pad:TIIST44_04110

4. (2-amino-4-hydroxy-7,8-dihydropteridin-6-yl)methyl-diphosphate:4-aminobenzoate 2-amino-4-hydroxydihydropteridine-6-methenyltransferase, EC 2.5.1.15
   ABEE + 2-Amino-4-hydroxy-6-hydroxymethyl-7-8-dihydropteridinediphosphate → Dihydropteroate + PPi  (cytosol)
   Genes: pad:TIIST44_06050

5. 2-Amino-4-hydroxy-6-hydroxymethyl-7,8-dihydropteridine:4-, EC 2.5.1.15
   ABEE + 6-hydroxymethyl dihydropterin ⇌ H2O + Dihydropteroate  (cytosol)
   Genes: pad:TIIST44_06050

6. Molybdenum Cofactor Biosynthesis Protein 1, EC 4.1.99.18
   H2O + GTP → 8-amino-2,12,12-trihydroxy-4,4a,5a,6,9,10,11,11a,12,12a-decahydro-[1,3,2]dioxaphosphinino[4',5':5,6]pyrano[3,2-g]pteridine 2-oxide + PPi + H+  (cytosol)
   Genes: cacn:RN83_03030 or kpf:IX53_07180

7. Gtp 8,9-Hydrolase, EC 3.5.4.16
   H2O + GTP → Formamidopyrimidine nucleoside triphosphate + H+  (cytosol)
   Genes: lte:JMUB4039_1986 or pac:PPA0261

8. Formamidopyrimidine Nucleoside Triphosphate Amidohydrolase, EC 3.5.4.16
   H2O + Formamidopyrimidine nucleoside triphosphate ⇌ 2,5-Diaminopyrimidine nucleoside triphosphate + Formate + H+  (cytosol)
   Genes: lte:JMUB4039_1986 or pac:PPA0261

9. 2,5-Diaminopyrimidine Nucleoside Triphosphate Mutase, EC 3.5.4.16
   2,5-Diaminopyrimidine nucleoside triphosphate ⇌ 2,5-Diamino-6-(5'-triphosphoryl-3',4'-trihydroxy-2'-oxopentyl)- amino-4-oxopyrimidine  (cytosol)
   Genes: lte:JMUB4039_1986 or pac:PPA0261

10. 2-Amino-4-Hydroxy-6-(Erythro-1,2,3-Trihydroxypropyl) Dihydropteridine Triphosphate Hydrolase, EC 3.5.4.16
   2,5-Diamino-6-(5'-triphosphoryl-3',4'-trihydroxy-2'-oxopentyl)- amino-4-oxopyrimidine → 7,8-Dihydroneopterin 3'-triphosphate + H2O  (cytosol)
   Genes: lte:JMUB4039_1986 or pac:PPA0261

11. 2-Amino-4-Hydroxy-6-(Erythro-1,2,3-Trihydroxypropyl) Dihydropteridine Triphosphate Phosphohydrolase (Alkaline Optimum), EC 3.1.3.1
   3 H2O + 7,8-Dihydroneopterin 3'-triphosphate → 3 Phosphate + 2 H+ + Dihydroneopterin  (cytosol)
   Genes: llm:llmg_1854

12. Dihydroneopterin Aldolase, EC 4.1.2.25
   Dihydroneopterin ⇌ Glycolaldehyde + 6-hydroxymethyl dihydropterin  (cytosol)
   Genes: xya:ET471_03330 or pad:TIIST44_06055

13. 2-amino-4-hydroxy-6-hydroxymethyldihydropteridine diphosphokinase, EC 2.7.6.3
   6-hydroxymethyl dihydropterin + ATP ⇌ 2-Amino-4-hydroxy-6-hydroxymethyl-7-8-dihydropteridinediphosphate + AMP + 2 H+  (cytosol)
   Genes: xya:ET471_03330 or pad:TIIST44_06060

Subsystem: Folate biosynthesis